One subsystem of E_coli_K12_iJO1366 (ankueken/SCC), a genome-scale metabolic model of an organism or community that the file does not name: 685 reactions and 30 genes (part 4 of 4).

- Enzyme_GPR_1272_complex → 1-Acyl-sn-glycero-3-phosphoglycerol (n-C14:0) [periplasm] + H+ [periplasm] + tetradecanoate (n-C14:0) [periplasm] + Enzyme_GPR_1272. Phospholipase A2 (phosphatidylglycerol, n-C14:0) (periplasm)_k2 (EC 3.1.1.4), encoded by b3821.
- Enzyme_GPR_1272_complex → H2O [periplasm] + Phosphatidylglycerol (ditetradec-7-enoyl, n-C14:1) [periplasm] + Enzyme_GPR_1272. Phospholipase A2 (phosphatidylglycerol, n-C14:1) (periplasm)_k1 (EC 3.1.1.4), encoded by b3821.
- Enzyme_GPR_1272_complex → 1-Acyl-sn-glycero-3-phosphoglycerol (n-C14:1) [periplasm] + H+ [periplasm] + tetradecenoate (n-C14:1) [periplasm] + Enzyme_GPR_1272. Phospholipase A2 (phosphatidylglycerol, n-C14:1) (periplasm)_k2 (EC 3.1.1.4), encoded by b3821.
- Enzyme_GPR_1272_complex → H2O [periplasm] + Phosphatidylglycerol (dihexadecanoyl, n-C16:0) [periplasm] + Enzyme_GPR_1272. Phospholipase A2 (phosphatidylglycerol, n-C16:0) (periplasm)_k1 (EC 3.1.1.4), encoded by b3821.
- Enzyme_GPR_1272_complex → 1-Acyl-sn-glycero-3-phosphoglycerol (n-C16:0) [periplasm] + H+ [periplasm] + Hexadecanoate (n-C16:0) [periplasm] + Enzyme_GPR_1272. Phospholipase A2 (phosphatidylglycerol, n-C16:0) (periplasm)_k2 (EC 3.1.1.4), encoded by b3821.
- Enzyme_GPR_1272_complex → H2O [periplasm] + Phosphatidylglycerol (dihexadec-9-enoyl, n-C16:1) [periplasm] + Enzyme_GPR_1272. Phospholipase A2 (phosphatidylglycerol, n-C16:1) (periplasm)_k1 (EC 3.1.1.4), encoded by b3821.
- Enzyme_GPR_1272_complex → 1-Acyl-sn-glycero-3-phosphoglycerol (n-C16:1) [periplasm] + H+ [periplasm] + Hexadecenoate (n-C16:1) [periplasm] + Enzyme_GPR_1272. Phospholipase A2 (phosphatidylglycerol, n-C16:1) (periplasm)_k2 (EC 3.1.1.4), encoded by b3821.
- Enzyme_GPR_1272_complex → H2O [periplasm] + Phosphatidylglycerol (dioctadecanoyl, n-C18:0) [periplasm] + Enzyme_GPR_1272. Phospholipase A2 (phosphatidylglycerol, n-C18:0) (periplasm)_k1 (EC 3.1.1.4), encoded by b3821.
- Enzyme_GPR_1272_complex → 1-Acyl-sn-glycero-3-phosphoglycerol (n-C18:0) [periplasm] + H+ [periplasm] + octadecanoate (n-C18:0) [periplasm] + Enzyme_GPR_1272. Phospholipase A2 (phosphatidylglycerol, n-C18:0) (periplasm)_k2 (EC 3.1.1.4), encoded by b3821.
- Enzyme_GPR_1272_complex → H2O [periplasm] + Phosphatidylglycerol (dioctadec-11-enoyl, n-C18:1) [periplasm] + Enzyme_GPR_1272. Phospholipase A2 (phosphatidylglycerol, n-C18:1) (periplasm)_k1 (EC 3.1.1.4), encoded by b3821.
- Enzyme_GPR_1272_complex → 1-Acyl-sn-glycero-3-phosphoglycerol (n-C18:1) [periplasm] + H+ [periplasm] + octadecenoate (n-C18:1) [periplasm] + Enzyme_GPR_1272. Phospholipase A2 (phosphatidylglycerol, n-C18:1) (periplasm)_k2 (EC 3.1.1.4), encoded by b3821.
- Enzyme_GPR_968_complex → 1,2-Diacyl-sn-glycerol (dihexadecanoyl, n-C16:0) [periplasm] + Phosphate [periplasm] + Enzyme_GPR_968. Phosphatidate phosphatase (periplasmic, n-C16:0)_k2 (EC 3.1.3.4), encoded by b1278.
- Enzyme_GPR_968_complex → H2O [cytosol] + 1,2-dihexadec-9-enoyl-sn-glycerol 3-phosphate [cytosol] + Enzyme_GPR_968. Phosphatidate phosphatase (n-C16:1)_k1 (EC 3.1.3.4), encoded by b1278.
- Enzyme_GPR_968_complex → 1,2-Diacyl-sn-glycerol (dihexadec-9-enoyl, n-C16:1) [cytosol] + Phosphate [cytosol] + Enzyme_GPR_968. Phosphatidate phosphatase (n-C16:1)_k2 (EC 3.1.3.4), encoded by b1278.
- Enzyme_GPR_968_complex → H2O [periplasm] + 1,2-dihexadec-9-enoyl-sn-glycerol 3-phosphate [periplasm] + Enzyme_GPR_968. Phosphatidate phosphatase (periplasmic, n-C16:1)_k1 (EC 3.1.3.4), encoded by b1278.
- Enzyme_GPR_968_complex → 1,2-Diacyl-sn-glycerol (dihexadec-9-enoyl, n-C16:1) [periplasm] + Phosphate [periplasm] + Enzyme_GPR_968. Phosphatidate phosphatase (periplasmic, n-C16:1)_k2 (EC 3.1.3.4), encoded by b1278.
- Enzyme_GPR_968_complex → H2O [cytosol] + 1,2-dioctadecanoyl-sn-glycerol 3-phosphate [cytosol] + Enzyme_GPR_968. Phosphatidate phosphatase (n-C18:0)_k1 (EC 3.1.3.4), encoded by b1278.
- Enzyme_GPR_968_complex → 1,2-Diacyl-sn-glycerol (dioctadecanoyl, n-C18:0) [cytosol] + Phosphate [cytosol] + Enzyme_GPR_968. Phosphatidate phosphatase (n-C18:0)_k2 (EC 3.1.3.4), encoded by b1278.
- Enzyme_GPR_968_complex → H2O [periplasm] + 1,2-dioctadecanoyl-sn-glycerol 3-phosphate [periplasm] + Enzyme_GPR_968. Phosphatidate phosphatase (periplasmic, n-C18:0)_k1 (EC 3.1.3.4), encoded by b1278.
- Enzyme_GPR_968_complex → 1,2-Diacyl-sn-glycerol (dioctadecanoyl, n-C18:0) [periplasm] + Phosphate [periplasm] + Enzyme_GPR_968. Phosphatidate phosphatase (periplasmic, n-C18:0)_k2 (EC 3.1.3.4), encoded by b1278.
- Enzyme_GPR_968_complex → H2O [cytosol] + 1,2-dioctadec-11-enoyl-sn-glycerol 3-phosphate [cytosol] + Enzyme_GPR_968. Phosphatidate phosphatase (n-C18:1)_k1 (EC 3.1.3.4), encoded by b1278.
- Enzyme_GPR_968_complex → 1,2-Diacyl-sn-glycerol (dioctadec-11-enoyl, n-C18:1) [cytosol] + Phosphate [cytosol] + Enzyme_GPR_968. Phosphatidate phosphatase (n-C18:1)_k2 (EC 3.1.3.4), encoded by b1278.
- Enzyme_GPR_968_complex → H2O [periplasm] + 1,2-dioctadec-11-enoyl-sn-glycerol 3-phosphate [periplasm] + Enzyme_GPR_968. Phosphatidate phosphatase (periplasmic, n-C18:1)_k1 (EC 3.1.3.4), encoded by b1278.
- Enzyme_GPR_968_complex → 1,2-Diacyl-sn-glycerol (dioctadec-11-enoyl, n-C18:1) [periplasm] + Phosphate [periplasm] + Enzyme_GPR_968. Phosphatidate phosphatase (periplasmic, n-C18:1)_k2 (EC 3.1.3.4), encoded by b1278.
- Enzyme_GPR_1317_complex → 1,2-Diacyl-sn-glycerol (dioctadecanoyl, n-C18:0) [cytosol] + ATP [cytosol] + Enzyme_GPR_1317. diacylglycerol kinase (n-C18:0)_k1 (EC 2.7.1.107), encoded by b4042.
- Enzyme_GPR_1317_complex → ADP [cytosol] + H+ [cytosol] + 1,2-dioctadecanoyl-sn-glycerol 3-phosphate [cytosol] + Enzyme_GPR_1317. diacylglycerol kinase (n-C18:0)_k2 (EC 2.7.1.107), encoded by b4042.
- Enzyme_GPR_1317_complex → 1,2-Diacyl-sn-glycerol (dioctadec-11-enoyl, n-C18:1) [cytosol] + ATP [cytosol] + Enzyme_GPR_1317. diacylglycerol kinase (n-C18:1)_k1 (EC 2.7.1.107), encoded by b4042.
- Enzyme_GPR_1317_complex → ADP [cytosol] + H+ [cytosol] + 1,2-dioctadec-11-enoyl-sn-glycerol 3-phosphate [cytosol] + Enzyme_GPR_1317. diacylglycerol kinase (n-C18:1)_k2 (EC 2.7.1.107), encoded by b4042.
- Enzyme_GPR_814_complex → CDP-1,2-dihexadecanoylglycerol [cytosol] + Diphosphate [cytosol] + Enzyme_GPR_814. CDP-diacylglycerol synthetase (n-C16:0)_k2 (EC 2.7.7.41), encoded by b0175.
- Enzyme_GPR_814_complex → CTP [cytosol] + H+ [cytosol] + 1,2-dihexadec-9-enoyl-sn-glycerol 3-phosphate [cytosol] + Enzyme_GPR_814. CDP-diacylglycerol synthetase (n-C16:1)_k1 (EC 2.7.7.41), encoded by b0175.
- Enzyme_GPR_814_complex → CDP-1,2-dihexadec-9-enoylglycerol [cytosol] + Diphosphate [cytosol] + Enzyme_GPR_814. CDP-diacylglycerol synthetase (n-C16:1)_k2 (EC 2.7.7.41), encoded by b0175.
- Enzyme_GPR_814_complex → CTP [cytosol] + H+ [cytosol] + 1,2-dioctadecanoyl-sn-glycerol 3-phosphate [cytosol] + Enzyme_GPR_814. CDP-diacylglycerol synthetase (n-C18:0)_k1 (EC 2.7.7.41), encoded by b0175.
- Enzyme_GPR_814_complex → CDP-1,2-dioctadecanoylglycerol [cytosol] + Diphosphate [cytosol] + Enzyme_GPR_814. CDP-diacylglycerol synthetase (n-C18:0)_k2 (EC 2.7.7.41), encoded by b0175.
- Enzyme_GPR_814_complex → CTP [cytosol] + H+ [cytosol] + 1,2-dioctadec-11-enoyl-sn-glycerol 3-phosphate [cytosol] + Enzyme_GPR_814. CDP-diacylglycerol synthetase (n-C18:1)_k1 (EC 2.7.7.41), encoded by b0175.
- Enzyme_GPR_814_complex → CDP-1,2-dioctadec-11-enoylglycerol [cytosol] + Diphosphate [cytosol] + Enzyme_GPR_814. CDP-diacylglycerol synthetase (n-C18:1)_k2 (EC 2.7.7.41), encoded by b0175.
- Enzyme_GPR_1288_complex → CDP-1,2-dihexadec-9-enoylglycerol [cytosol] + H2O [cytosol] + Enzyme_GPR_1288. CDP-Diacylglycerol pyrophostatase (n-C16:1)_k1 (EC 3.6.1.26), encoded by b3918.
- Enzyme_GPR_1288_complex → CMP [cytosol] + 2 H+ [cytosol] + 1,2-dihexadec-9-enoyl-sn-glycerol 3-phosphate [cytosol] + Enzyme_GPR_1288. CDP-Diacylglycerol pyrophostatase (n-C16:1)_k2 (EC 3.6.1.26), encoded by b3918.
- Enzyme_GPR_1288_complex → CDP-1,2-dioctadecanoylglycerol [cytosol] + H2O [cytosol] + Enzyme_GPR_1288. CDP-Diacylglycerol pyrophostatase (n-C18:0)_k1 (EC 3.6.1.26), encoded by b3918.
- Enzyme_GPR_1288_complex → CMP [cytosol] + 2 H+ [cytosol] + 1,2-dioctadecanoyl-sn-glycerol 3-phosphate [cytosol] + Enzyme_GPR_1288. CDP-Diacylglycerol pyrophostatase (n-C18:0)_k2 (EC 3.6.1.26), encoded by b3918.
- Enzyme_GPR_1288_complex → CDP-1,2-dioctadec-11-enoylglycerol [cytosol] + H2O [cytosol] + Enzyme_GPR_1288. CDP-Diacylglycerol pyrophostatase (n-C18:1)_k1 (EC 3.6.1.26), encoded by b3918.
- Enzyme_GPR_1288_complex → CMP [cytosol] + 2 H+ [cytosol] + 1,2-dioctadec-11-enoyl-sn-glycerol 3-phosphate [cytosol] + Enzyme_GPR_1288. CDP-Diacylglycerol pyrophostatase (n-C18:1)_k2 (EC 3.6.1.26), encoded by b3918.
- Enzyme_GPR_1026_complex → CMP [cytosol] + H+ [cytosol] + Phosphatidylglycerophosphate (dihexadecanoyl, n-C16:0) [cytosol] + Enzyme_GPR_1026. Phosphatidylglycerol synthase (n-C16:0)_k2 (EC 2.7.8.5), encoded by b1912.
- H2O [cytosol] + Phosphatidylglycerophosphate (dihexadecanoyl, n-C16:0) [cytosol] + Enzyme_GPR_86 → Enzyme_GPR_86_complex. phosphatidylglycerol phosphate phosphatase (n-C16:0)_k1 (EC 3.1.3.27), encoded by b0418 or b1278.
- Enzyme_GPR_86_complex → H2O [periplasm] + Phosphatidylglycerophosphate (didodecanoyl, n-C12:0) [periplasm] + Enzyme_GPR_86. phosphatidylglycerol phosphate phosphatase (periplasm, n-C14:0)_k1 (EC 3.1.3.27), encoded by b0418 or b1278.
- H2O [periplasm] + Phosphatidylglycerophosphate (didodecanoyl, n-C12:0) [periplasm] + Enzyme_GPR_86 → Enzyme_GPR_86_complex. phosphatidylglycerol phosphate phosphatase (periplasm, n-C14:0)_k1 (EC 3.1.3.27), encoded by b0418 or b1278.
- Enzyme_GPR_86_complex → Phosphatidylglycerol (didodecanoyl, n-C12:0) [periplasm] + Phosphate [periplasm] + Enzyme_GPR_86. phosphatidylglycerol phosphate phosphatase (periplasm, n-C14:0)_k2 (EC 3.1.3.27), encoded by b0418 or b1278.
- H2O [periplasm] + Phosphatidylglycerophosphate (ditetradecanoyl, n-C14:0) [periplasm] + Enzyme_GPR_86 → Enzyme_GPR_86_complex. phosphatidylglycerol phosphate phosphatase (periplasm, n-C14:0)_k1 (EC 3.1.3.27), encoded by b0418 or b1278.
- Enzyme_GPR_86_complex → H2O [periplasm] + Phosphatidylglycerophosphate (ditetradecanoyl, n-C14:0) [periplasm] + Enzyme_GPR_86. phosphatidylglycerol phosphate phosphatase (periplasm, n-C14:0)_k1 (EC 3.1.3.27), encoded by b0418 or b1278.
- H2O [periplasm] + Phosphatidylglycerophosphate (ditetradec-7-enoyl, n-C14:1) [periplasm] + Enzyme_GPR_86 → Enzyme_GPR_86_complex. phosphatidylglycerol phosphate phosphatase (periplasm, n-C14:1)_k1 (EC 3.1.3.27), encoded by b0418 or b1278.
- Enzyme_GPR_86_complex → Phosphatidylglycerol (ditetradecanoyl, n-C14:0) [periplasm] + Phosphate [periplasm] + Enzyme_GPR_86. phosphatidylglycerol phosphate phosphatase (periplasm, n-C14:0)_k2 (EC 3.1.3.27), encoded by b0418 or b1278.
- H2O [periplasm] + Phosphatidylglycerophosphate (dihexadecanoyl, n-C16:0) [periplasm] + Enzyme_GPR_86 → Enzyme_GPR_86_complex. phosphatidylglycerol phosphate phosphatase (periplasm, n-C16:0)_k1 (EC 3.1.3.27), encoded by b0418 or b1278.
- Enzyme_GPR_86_complex → H2O [periplasm] + Phosphatidylglycerophosphate (ditetradec-7-enoyl, n-C14:1) [periplasm] + Enzyme_GPR_86. phosphatidylglycerol phosphate phosphatase (periplasm, n-C14:1)_k1 (EC 3.1.3.27), encoded by b0418 or b1278.
- H2O [periplasm] + Phosphatidylglycerophosphate (dihexadec-9-enoyl, n-C16:1) [periplasm] + Enzyme_GPR_86 → Enzyme_GPR_86_complex. phosphatidylglycerol phosphate phosphatase (periplasm, n-C16:1)_k1 (EC 3.1.3.27), encoded by b0418 or b1278.
- Enzyme_GPR_86_complex → Phosphatidylglycerol (ditetradec-7-enoyl, n-C14:1) [periplasm] + Phosphate [periplasm] + Enzyme_GPR_86. phosphatidylglycerol phosphate phosphatase (periplasm, n-C14:1)_k2 (EC 3.1.3.27), encoded by b0418 or b1278.
- H2O [cytosol] + Phosphatidylglycerophosphate (dioctadecanoyl, n-C18:0) [cytosol] + Enzyme_GPR_86 → Enzyme_GPR_86_complex. phosphatidylglycerol phosphate phosphatase (n-C18:0)_k1 (EC 3.1.3.27), encoded by b0418 or b1278.
- Enzyme_GPR_86_complex → H2O [cytosol] + Phosphatidylglycerophosphate (dihexadecanoyl, n-C16:0) [cytosol] + Enzyme_GPR_86. phosphatidylglycerol phosphate phosphatase (n-C16:0)_k1 (EC 3.1.3.27), encoded by b0418 or b1278.
- H2O [periplasm] + Phosphatidylglycerophosphate (dioctadecanoyl, n-C18:0) [periplasm] + Enzyme_GPR_86 → Enzyme_GPR_86_complex. phosphatidylglycerol phosphate phosphatase (periplasm, n-C18:0)_k1 (EC 3.1.3.27), encoded by b0418 or b1278.
- Enzyme_GPR_86_complex → Phosphatidylglycerol (dihexadecanoyl, n-C16:0) [cytosol] + Phosphate [cytosol] + Enzyme_GPR_86. phosphatidylglycerol phosphate phosphatase (n-C16:0)_k2 (EC 3.1.3.27), encoded by b0418 or b1278.
- H2O [periplasm] + Phosphatidylglycerophosphate (dioctadec-11-enoyl, n-C18:1) [periplasm] + Enzyme_GPR_86 → Enzyme_GPR_86_complex. phosphatidylglycerol phosphate phosphatase (periplasm, n-C18:1)_k1 (EC 3.1.3.27), encoded by b0418 or b1278.
- Enzyme_GPR_86_complex → H2O [periplasm] + Phosphatidylglycerophosphate (dihexadecanoyl, n-C16:0) [periplasm] + Enzyme_GPR_86. phosphatidylglycerol phosphate phosphatase (periplasm, n-C16:0)_k1 (EC 3.1.3.27), encoded by b0418 or b1278.
- Enzyme_GPR_86_complex → Phosphatidylglycerol (dihexadecanoyl, n-C16:0) [periplasm] + Phosphate [periplasm] + Enzyme_GPR_86. phosphatidylglycerol phosphate phosphatase (periplasm, n-C16:0)_k2 (EC 3.1.3.27), encoded by b0418 or b1278.
- Enzyme_GPR_86_complex → H2O [periplasm] + Phosphatidylglycerophosphate (dihexadec-9-enoyl, n-C16:1) [periplasm] + Enzyme_GPR_86. phosphatidylglycerol phosphate phosphatase (periplasm, n-C16:1)_k1 (EC 3.1.3.27), encoded by b0418 or b1278.
- Enzyme_GPR_86_complex → Phosphatidylglycerol (dihexadec-9-enoyl, n-C16:1) [periplasm] + Phosphate [periplasm] + Enzyme_GPR_86. phosphatidylglycerol phosphate phosphatase (periplasm, n-C16:1)_k2 (EC 3.1.3.27), encoded by b0418 or b1278.
- Enzyme_GPR_86_complex → H2O [cytosol] + Phosphatidylglycerophosphate (dioctadecanoyl, n-C18:0) [cytosol] + Enzyme_GPR_86. phosphatidylglycerol phosphate phosphatase (n-C18:0)_k1 (EC 3.1.3.27), encoded by b0418 or b1278.
- Enzyme_GPR_86_complex → Phosphatidylglycerol (dioctadecanoyl, n-C18:0) [cytosol] + Phosphate [cytosol] + Enzyme_GPR_86. phosphatidylglycerol phosphate phosphatase (n-C18:0)_k2 (EC 3.1.3.27), encoded by b0418 or b1278.
- Enzyme_GPR_86_complex → H2O [periplasm] + Phosphatidylglycerophosphate (dioctadecanoyl, n-C18:0) [periplasm] + Enzyme_GPR_86. phosphatidylglycerol phosphate phosphatase (periplasm, n-C18:0)_k1 (EC 3.1.3.27), encoded by b0418 or b1278.
- Enzyme_GPR_86_complex → Phosphatidylglycerol (dioctadecanoyl, n-C18:0) [periplasm] + Phosphate [periplasm] + Enzyme_GPR_86. phosphatidylglycerol phosphate phosphatase (periplasm, n-C18:0)_k2 (EC 3.1.3.27), encoded by b0418 or b1278.
- Enzyme_GPR_86_complex → H2O [periplasm] + Phosphatidylglycerophosphate (dioctadec-11-enoyl, n-C18:1) [periplasm] + Enzyme_GPR_86. phosphatidylglycerol phosphate phosphatase (periplasm, n-C18:1)_k1 (EC 3.1.3.27), encoded by b0418 or b1278.
- Enzyme_GPR_86_complex → Phosphatidylglycerol (dioctadec-11-enoyl, n-C18:1) [periplasm] + Phosphate [periplasm] + Enzyme_GPR_86. phosphatidylglycerol phosphate phosphatase (periplasm, n-C18:1)_k2 (EC 3.1.3.27), encoded by b0418 or b1278.
- Enzyme_GPR_1026_complex → CDP-1,2-dihexadec-9-enoylglycerol [cytosol] + Glycerol 3-phosphate [cytosol] + Enzyme_GPR_1026. Phosphatidylglycerol synthase (n-C16:1)_k1 (EC 2.7.8.5), encoded by b1912.
- Enzyme_GPR_1026_complex → CMP [cytosol] + H+ [cytosol] + Phosphatidylglycerophosphate (dihexadec-9-enoyl, n-C16:1) [cytosol] + Enzyme_GPR_1026. Phosphatidylglycerol synthase (n-C16:1)_k2 (EC 2.7.8.5), encoded by b1912.
- H2O [cytosol] + Phosphatidylglycerophosphate (dihexadec-9-enoyl, n-C16:1) [cytosol] + Enzyme_GPR_145 → Enzyme_GPR_145_complex. phosphatidylglycerol phosphate phosphatase (n-C16:1)_k1 (EC 3.1.3.27), encoded by b1278 or b0418.
- Enzyme_GPR_145_complex → H2O [cytosol] + Phosphatidylglycerophosphate (didodecanoyl, n-C12:0) [cytosol] + Enzyme_GPR_145. phosphatidylglycerol phosphate phosphatase (n-C14:0)_k1 (EC 3.1.3.27), encoded by b1278 or b0418.
- H2O [cytosol] + Phosphatidylglycerophosphate (didodecanoyl, n-C12:0) [cytosol] + Enzyme_GPR_145 → Enzyme_GPR_145_complex. phosphatidylglycerol phosphate phosphatase (n-C14:0)_k1 (EC 3.1.3.27), encoded by b1278 or b0418.
- Enzyme_GPR_145_complex → Phosphatidylglycerol (didodecanoyl, n-C12:0) [cytosol] + Phosphate [cytosol] + Enzyme_GPR_145. phosphatidylglycerol phosphate phosphatase (n-C14:0)_k2 (EC 3.1.3.27), encoded by b1278 or b0418.
- H2O [cytosol] + Phosphatidylglycerophosphate (ditetradecanoyl, n-C14:0) [cytosol] + Enzyme_GPR_145 → Enzyme_GPR_145_complex. phosphatidylglycerol phosphate phosphatase (n-C14:0)_k1 (EC 3.1.3.27), encoded by b1278 or b0418.
- Enzyme_GPR_145_complex → H2O [cytosol] + Phosphatidylglycerophosphate (ditetradecanoyl, n-C14:0) [cytosol] + Enzyme_GPR_145. phosphatidylglycerol phosphate phosphatase (n-C14:0)_k1 (EC 3.1.3.27), encoded by b1278 or b0418.
- H2O [cytosol] + Phosphatidylglycerophosphate (ditetradec-7-enoyl, n-C14:1) [cytosol] + Enzyme_GPR_145 → Enzyme_GPR_145_complex. phosphatidylglycerol phosphate phosphatase (n-C14:1)_k1 (EC 3.1.3.27), encoded by b1278 or b0418.
- Enzyme_GPR_145_complex → Phosphatidylglycerol (ditetradecanoyl, n-C14:0) [cytosol] + Phosphate [cytosol] + Enzyme_GPR_145. phosphatidylglycerol phosphate phosphatase (n-C14:0)_k2 (EC 3.1.3.27), encoded by b1278 or b0418.
- H2O [cytosol] + Phosphatidylglycerophosphate (dioctadec-11-enoyl, n-C18:1) [cytosol] + Enzyme_GPR_145 → Enzyme_GPR_145_complex. phosphatidylglycerol phosphate phosphatase (n-C18:1)_k1 (EC 3.1.3.27), encoded by b1278 or b0418.
- Enzyme_GPR_145_complex → H2O [cytosol] + Phosphatidylglycerophosphate (ditetradec-7-enoyl, n-C14:1) [cytosol] + Enzyme_GPR_145. phosphatidylglycerol phosphate phosphatase (n-C14:1)_k1 (EC 3.1.3.27), encoded by b1278 or b0418.
- Enzyme_GPR_145_complex → Phosphatidylglycerol (ditetradec-7-enoyl, n-C14:1) [cytosol] + Phosphate [cytosol] + Enzyme_GPR_145. phosphatidylglycerol phosphate phosphatase (n-C14:1)_k2 (EC 3.1.3.27), encoded by b1278 or b0418.
- Enzyme_GPR_145_complex → H2O [cytosol] + Phosphatidylglycerophosphate (dihexadec-9-enoyl, n-C16:1) [cytosol] + Enzyme_GPR_145. phosphatidylglycerol phosphate phosphatase (n-C16:1)_k1 (EC 3.1.3.27), encoded by b1278 or b0418.
- Enzyme_GPR_145_complex → Phosphatidylglycerol (dihexadec-9-enoyl, n-C16:1) [cytosol] + Phosphate [cytosol] + Enzyme_GPR_145. phosphatidylglycerol phosphate phosphatase (n-C16:1)_k2 (EC 3.1.3.27), encoded by b1278 or b0418.
- Enzyme_GPR_145_complex → H2O [cytosol] + Phosphatidylglycerophosphate (dioctadec-11-enoyl, n-C18:1) [cytosol] + Enzyme_GPR_145. phosphatidylglycerol phosphate phosphatase (n-C18:1)_k1 (EC 3.1.3.27), encoded by b1278 or b0418.
- Enzyme_GPR_145_complex → Phosphatidylglycerol (dioctadec-11-enoyl, n-C18:1) [cytosol] + Phosphate [cytosol] + Enzyme_GPR_145. phosphatidylglycerol phosphate phosphatase (n-C18:1)_k2 (EC 3.1.3.27), encoded by b1278 or b0418.
- Enzyme_GPR_1026_complex → CDP-1,2-dioctadecanoylglycerol [cytosol] + Glycerol 3-phosphate [cytosol] + Enzyme_GPR_1026. Phosphatidylglycerol synthase (n-C18:0)_k1 (EC 2.7.8.5), encoded by b1912.
- Enzyme_GPR_1026_complex → CMP [cytosol] + H+ [cytosol] + Phosphatidylglycerophosphate (dioctadecanoyl, n-C18:0) [cytosol] + Enzyme_GPR_1026. Phosphatidylglycerol synthase (n-C18:0)_k2 (EC 2.7.8.5), encoded by b1912.
- Enzyme_GPR_1026_complex → CDP-1,2-dioctadec-11-enoylglycerol [cytosol] + Glycerol 3-phosphate [cytosol] + Enzyme_GPR_1026. Phosphatidylglycerol synthase (n-C18:1)_k1 (EC 2.7.8.5), encoded by b1912.
- Enzyme_GPR_1026_complex → CMP [cytosol] + H+ [cytosol] + Phosphatidylglycerophosphate (dioctadec-11-enoyl, n-C18:1) [cytosol] + Enzyme_GPR_1026. Phosphatidylglycerol synthase (n-C18:1)_k2 (EC 2.7.8.5), encoded by b1912.
- H2O [cytosol] + Hexadecanoyl-phosphate (n-C16:0) [cytosol] + Enzyme_GPR_928 → Enzyme_GPR_928_complex. acylphosphatase (C16:0)_k1 (EC 3.6.1.7), encoded by b0968.
- Enzyme_GPR_928_complex → Dodecanoly-phosphate (n-C12:0) [cytosol] + H2O [cytosol] + Enzyme_GPR_928. acylphosphatase (C12:0)_k1 (EC 3.6.1.7), encoded by b0968.
- Dodecanoly-phosphate (n-C12:0) [cytosol] + H2O [cytosol] + Enzyme_GPR_928 → Enzyme_GPR_928_complex. acylphosphatase (C12:0)_k1 (EC 3.6.1.7), encoded by b0968.
- Enzyme_GPR_928_complex → Dodecanoate (n-C12:0) [cytosol] + 2 H+ [cytosol] + Phosphate [cytosol] + Enzyme_GPR_928. acylphosphatase (C12:0)_k2 (EC 3.6.1.7), encoded by b0968.
- H2O [cytosol] + Tetradecanoyl-phosphate (n-C14:0) [cytosol] + Enzyme_GPR_928 → Enzyme_GPR_928_complex. acylphosphatase (C14:0)_k1 (EC 3.6.1.7), encoded by b0968.
- Enzyme_GPR_928_complex → H2O [cytosol] + Tetradecanoyl-phosphate (n-C14:0) [cytosol] + Enzyme_GPR_928. acylphosphatase (C14:0)_k1 (EC 3.6.1.7), encoded by b0968.
- H2O [cytosol] + Tetradecanoyl-phosphate (n-C14:1) [cytosol] + Enzyme_GPR_928 → Enzyme_GPR_928_complex. acylphosphatase (C14:1)_k1 (EC 3.6.1.7), encoded by b0968.
- Enzyme_GPR_928_complex → 2 H+ [cytosol] + Phosphate [cytosol] + tetradecanoate (n-C14:0) [cytosol] + Enzyme_GPR_928. acylphosphatase (C14:0)_k2 (EC 3.6.1.7), encoded by b0968.
- H2O [cytosol] + Hexadecanoyl-phosphate (n-C16:1) [cytosol] + Enzyme_GPR_928 → Enzyme_GPR_928_complex. acylphosphatase (C16:1)_k1 (EC 3.6.1.7), encoded by b0968.
- Enzyme_GPR_928_complex → H2O [cytosol] + Tetradecanoyl-phosphate (n-C14:1) [cytosol] + Enzyme_GPR_928. acylphosphatase (C14:1)_k1 (EC 3.6.1.7), encoded by b0968.
- H2O [cytosol] + Octadecanoyl-phosphate (n-C18:0) [cytosol] + Enzyme_GPR_928 → Enzyme_GPR_928_complex. acylphosphatase (C18:0)_k1 (EC 3.6.1.7), encoded by b0968.
- Enzyme_GPR_928_complex → 2 H+ [cytosol] + Phosphate [cytosol] + tetradecenoate (n-C14:1) [cytosol] + Enzyme_GPR_928. acylphosphatase (C14:1)_k2 (EC 3.6.1.7), encoded by b0968.
- H2O [cytosol] + Octadecanoyl-phosphate (n-C18:1) [cytosol] + Enzyme_GPR_928 → Enzyme_GPR_928_complex. acylphosphatase (C18:1)_k1 (EC 3.6.1.7), encoded by b0968.
- Enzyme_GPR_928_complex → H2O [cytosol] + Hexadecanoyl-phosphate (n-C16:0) [cytosol] + Enzyme_GPR_928. acylphosphatase (C16:0)_k1 (EC 3.6.1.7), encoded by b0968.
- Enzyme_GPR_928_complex → 2 H+ [cytosol] + Hexadecanoate (n-C16:0) [cytosol] + Phosphate [cytosol] + Enzyme_GPR_928. acylphosphatase (C16:0)_k2 (EC 3.6.1.7), encoded by b0968.
- Enzyme_GPR_928_complex → H2O [cytosol] + Hexadecanoyl-phosphate (n-C16:1) [cytosol] + Enzyme_GPR_928. acylphosphatase (C16:1)_k1 (EC 3.6.1.7), encoded by b0968.
- Enzyme_GPR_928_complex → 2 H+ [cytosol] + Hexadecenoate (n-C16:1) [cytosol] + Phosphate [cytosol] + Enzyme_GPR_928. acylphosphatase (C16:1)_k2 (EC 3.6.1.7), encoded by b0968.
- Enzyme_GPR_928_complex → H2O [cytosol] + Octadecanoyl-phosphate (n-C18:0) [cytosol] + Enzyme_GPR_928. acylphosphatase (C18:0)_k1 (EC 3.6.1.7), encoded by b0968.
- Enzyme_GPR_928_complex → 2 H+ [cytosol] + octadecanoate (n-C18:0) [cytosol] + Phosphate [cytosol] + Enzyme_GPR_928. acylphosphatase (C18:0)_k2 (EC 3.6.1.7), encoded by b0968.
- Enzyme_GPR_928_complex → H2O [cytosol] + Octadecanoyl-phosphate (n-C18:1) [cytosol] + Enzyme_GPR_928. acylphosphatase (C18:1)_k1 (EC 3.6.1.7), encoded by b0968.
- Enzyme_GPR_928_complex → 2 H+ [cytosol] + octadecenoate (n-C18:1) [cytosol] + Phosphate [cytosol] + Enzyme_GPR_928. acylphosphatase (C18:1)_k2 (EC 3.6.1.7), encoded by b0968.
- Enzyme_GPR_1166_complex → 1-hexadecanoyl-sn-glycerol 3-phosphate [cytosol] + H+ [cytosol] + Phosphate [cytosol] + Enzyme_GPR_1166. acyl-phosphate:glycerol-3-phosphate acyltransferase (C16:0)_k2, encoded by b3059.
- Enzyme_GPR_1166_complex → Glycerol 3-phosphate [cytosol] + Hexadecanoyl-phosphate (n-C16:1) [cytosol] + Enzyme_GPR_1166. acyl-phosphate:glycerol-3-phosphate acyltransferase (C16:1)_k1, encoded by b3059.
- Enzyme_GPR_1166_complex → 1-hexadec-9-enoyl-sn-glycerol 3-phosphate [cytosol] + H+ [cytosol] + Phosphate [cytosol] + Enzyme_GPR_1166. acyl-phosphate:glycerol-3-phosphate acyltransferase (C16:1)_k2, encoded by b3059.
- Enzyme_GPR_1166_complex → Glycerol 3-phosphate [cytosol] + Octadecanoyl-phosphate (n-C18:0) [cytosol] + Enzyme_GPR_1166. acyl-phosphate:glycerol-3-phosphate acyltransferase (C18:0)_k1, encoded by b3059.
- Enzyme_GPR_1166_complex → 1-octadecanoyl-sn-glycerol 3-phosphate [cytosol] + H+ [cytosol] + Phosphate [cytosol] + Enzyme_GPR_1166. acyl-phosphate:glycerol-3-phosphate acyltransferase (C18:0)_k2, encoded by b3059.
- Enzyme_GPR_1166_complex → Glycerol 3-phosphate [cytosol] + Octadecanoyl-phosphate (n-C18:1) [cytosol] + Enzyme_GPR_1166. acyl-phosphate:glycerol-3-phosphate acyltransferase (C18:1)_k1, encoded by b3059.
- Enzyme_GPR_1166_complex → 1-octadec-11-enoyl-sn-glycerol 3-phosphate [cytosol] + H+ [cytosol] + Phosphate [cytosol] + Enzyme_GPR_1166. acyl-phosphate:glycerol-3-phosphate acyltransferase (C18:1)_k2, encoded by b3059.
- Enzyme_GPR_132_complex → 1-hexadecanoyl-sn-glycerol 3-phosphate [cytosol] + acyl carrier protein [cytosol] + Enzyme_GPR_132. glycerol-3-phosphate acyltransferase (C16:0)_k2 (EC 2.3.1.15), encoded by b1094 and b4041.
- Enzyme_GPR_132_complex → Glycerol 3-phosphate [cytosol] + cis-hexadec-9-enoyl-[acyl-carrier protein] (n-C16:1) [cytosol] + Enzyme_GPR_132. glycerol-3-phosphate acyltransferase (C16:1)_k1 (EC 2.3.1.15), encoded by b1094 and b4041.
- Enzyme_GPR_132_complex → 1-hexadec-9-enoyl-sn-glycerol 3-phosphate [cytosol] + acyl carrier protein [cytosol] + Enzyme_GPR_132. glycerol-3-phosphate acyltransferase (C16:1)_k2 (EC 2.3.1.15), encoded by b1094 and b4041.
- Enzyme_GPR_132_complex → Glycerol 3-phosphate [cytosol] + Octadecanoyl-ACP (n-C18:0ACP) [cytosol] + Enzyme_GPR_132. glycerol-3-phosphate acyltransferase (C18:0)_k1 (EC 2.3.1.15), encoded by b1094 and b4041.
- Enzyme_GPR_132_complex → 1-octadecanoyl-sn-glycerol 3-phosphate [cytosol] + acyl carrier protein [cytosol] + Enzyme_GPR_132. glycerol-3-phosphate acyltransferase (C18:0)_k2 (EC 2.3.1.15), encoded by b1094 and b4041.
- Enzyme_GPR_132_complex → Glycerol 3-phosphate [cytosol] + cis-octadec-11-enoyl-[acyl-carrier protein] (n-C18:1) [cytosol] + Enzyme_GPR_132. glycerol-3-phosphate acyltransferase (C18:1)_k1 (EC 2.3.1.15), encoded by b1094 and b4041.
- Enzyme_GPR_132_complex → 1-octadec-11-enoyl-sn-glycerol 3-phosphate [cytosol] + acyl carrier protein [cytosol] + Enzyme_GPR_132. glycerol-3-phosphate acyltransferase (C18:1)_k2 (EC 2.3.1.15), encoded by b1094 and b4041.
- Enzyme_GPR_129_complex → acyl carrier protein [cytosol] + Hexadecanoyl-phosphate (n-C16:0) [cytosol] + Enzyme_GPR_129. acyl-(acyl carrier protein):phosphate acyltransferase (C16:0)_k2, encoded by b1094 and b1090.
- Enzyme_GPR_129_complex → H+ [cytosol] + cis-hexadec-9-enoyl-[acyl-carrier protein] (n-C16:1) [cytosol] + Phosphate [cytosol] + Enzyme_GPR_129. acyl-(acyl carrier protein):phosphate acyltransferase (C16:1)_k1, encoded by b1094 and b1090.
- Enzyme_GPR_129_complex → acyl carrier protein [cytosol] + Hexadecanoyl-phosphate (n-C16:1) [cytosol] + Enzyme_GPR_129. acyl-(acyl carrier protein):phosphate acyltransferase (C16:1)_k2, encoded by b1094 and b1090.
- Enzyme_GPR_129_complex → H+ [cytosol] + Octadecanoyl-ACP (n-C18:0ACP) [cytosol] + Phosphate [cytosol] + Enzyme_GPR_129. acyl-(acyl carrier protein):phosphate acyltransferase (C18:0)_k1, encoded by b1094 and b1090.
- Enzyme_GPR_129_complex → acyl carrier protein [cytosol] + Octadecanoyl-phosphate (n-C18:0) [cytosol] + Enzyme_GPR_129. acyl-(acyl carrier protein):phosphate acyltransferase (C18:0)_k2, encoded by b1094 and b1090.
- Enzyme_GPR_129_complex → H+ [cytosol] + cis-octadec-11-enoyl-[acyl-carrier protein] (n-C18:1) [cytosol] + Phosphate [cytosol] + Enzyme_GPR_129. acyl-(acyl carrier protein):phosphate acyltransferase (C18:1)_k1, encoded by b1094 and b1090.
- Enzyme_GPR_129_complex → acyl carrier protein [cytosol] + Octadecanoyl-phosphate (n-C18:1) [cytosol] + Enzyme_GPR_129. acyl-(acyl carrier protein):phosphate acyltransferase (C18:1)_k2, encoded by b1094 and b1090.
- Enzyme_GPR_1159_complex → acyl carrier protein [cytosol] + 1,2-dihexadecanoyl-sn-glycerol 3-phosphate [cytosol] + Enzyme_GPR_1159. 1-hexadecanoyl-sn-glycerol 3-phosphate O-acyltransferase (n-C16:0)_k2 (EC 2.3.1.51), encoded by b3018.
- Enzyme_GPR_1159_complex → 1-hexadec-9-enoyl-sn-glycerol 3-phosphate [cytosol] + cis-hexadec-9-enoyl-[acyl-carrier protein] (n-C16:1) [cytosol] + Enzyme_GPR_1159. 1-hexadec-7-enoyl-sn-glycerol 3-phosphate O-acyltransferase (n-C16:1)_k1 (EC 2.3.1.51), encoded by b3018.
- Enzyme_GPR_1159_complex → acyl carrier protein [cytosol] + 1,2-dihexadec-9-enoyl-sn-glycerol 3-phosphate [cytosol] + Enzyme_GPR_1159. 1-hexadec-7-enoyl-sn-glycerol 3-phosphate O-acyltransferase (n-C16:1)_k2 (EC 2.3.1.51), encoded by b3018.
- Enzyme_GPR_1159_complex → 1-octadecanoyl-sn-glycerol 3-phosphate [cytosol] + Octadecanoyl-ACP (n-C18:0ACP) [cytosol] + Enzyme_GPR_1159. 1-octadecanoyl-sn-glycerol 3-phosphate O-acyltransferase (n-C18:0)_k1 (EC 2.3.1.51), encoded by b3018.
- Enzyme_GPR_1159_complex → acyl carrier protein [cytosol] + 1,2-dioctadecanoyl-sn-glycerol 3-phosphate [cytosol] + Enzyme_GPR_1159. 1-octadecanoyl-sn-glycerol 3-phosphate O-acyltransferase (n-C18:0)_k2 (EC 2.3.1.51), encoded by b3018.
- Enzyme_GPR_1159_complex → 1-octadec-11-enoyl-sn-glycerol 3-phosphate [cytosol] + cis-octadec-11-enoyl-[acyl-carrier protein] (n-C18:1) [cytosol] + Enzyme_GPR_1159. 1-octadec-7-enoyl-sn-glycerol 3-phosphate O-acyltransferase (n-C18:1)_k1 (EC 2.3.1.51), encoded by b3018.
- Enzyme_GPR_1159_complex → acyl carrier protein [cytosol] + 1,2-dioctadec-11-enoyl-sn-glycerol 3-phosphate [cytosol] + Enzyme_GPR_1159. 1-octadec-7-enoyl-sn-glycerol 3-phosphate O-acyltransferase (n-C18:1)_k2 (EC 2.3.1.51), encoded by b3018.
- Enzyme_GPR_1209_complex → Glycerophosphoglycerol [cytosol] + H2O [cytosol] + Enzyme_GPR_1209. Glycerophosphodiester phosphodiesterase (Glycerophosphoglycerol)_k1 (EC 3.1.4.46), encoded by b3449.
- Enzyme_GPR_1209_complex → Glycerol [cytosol] + Glycerol 3-phosphate [cytosol] + H+ [cytosol] + Enzyme_GPR_1209. Glycerophosphodiester phosphodiesterase (Glycerophosphoglycerol)_k2 (EC 3.1.4.46), encoded by b3449.
- Enzyme_GPR_1273_complex → 2-Acyl-sn-glycero-3-phosphoethanolamine (n-C16:1) [cytosol] + H2O [cytosol] + Enzyme_GPR_1273. Lysophospholipase L2 (2-acylglycerophosphoethanolamine, n-C16:1)_k1 (EC 3.1.1.5), encoded by b3825.
- Enzyme_GPR_1273_complex → sn-Glycero-3-phosphoethanolamine [cytosol] + H+ [cytosol] + Hexadecenoate (n-C16:1) [cytosol] + Enzyme_GPR_1273. Lysophospholipase L2 (2-acylglycerophosphoethanolamine, n-C16:1)_k2 (EC 3.1.1.5), encoded by b3825.
- Enzyme_GPR_1273_complex → 2-Acyl-sn-glycero-3-phosphoethanolamine (n-C18:0) [cytosol] + H2O [cytosol] + Enzyme_GPR_1273. Lysophospholipase L2 (2-acylglycerophosphoethanolamine, n-C18:0)_k1 (EC 3.1.1.5), encoded by b3825.
- Enzyme_GPR_1273_complex → sn-Glycero-3-phosphoethanolamine [cytosol] + H+ [cytosol] + octadecanoate (n-C18:0) [cytosol] + Enzyme_GPR_1273. Lysophospholipase L2 (2-acylglycerophosphoethanolamine, n-C18:0)_k2 (EC 3.1.1.5), encoded by b3825.
- Enzyme_GPR_1273_complex → 2-Acyl-sn-glycero-3-phosphoethanolamine (n-C18:1) [cytosol] + H2O [cytosol] + Enzyme_GPR_1273. Lysophospholipase L2 (2-acylglycerophosphoethanolamine, n-C18:1)_k1 (EC 3.1.1.5), encoded by b3825.
- Enzyme_GPR_1273_complex → sn-Glycero-3-phosphoethanolamine [cytosol] + H+ [cytosol] + octadecenoate (n-C18:1) [cytosol] + Enzyme_GPR_1273. Lysophospholipase L2 (2-acylglycerophosphoethanolamine, n-C18:1)_k2 (EC 3.1.1.5), encoded by b3825.
- Enzyme_GPR_1273_complex → 2-Acyl-sn-glycero-3-phosphoglycerol (n-C12:0) [cytosol] + H2O [cytosol] + Enzyme_GPR_1273. Lysophospholipase L2 (2-acylglycerophosphoglycerol, n-C12:0)_k1 (EC 3.1.1.5), encoded by b3825.
- Enzyme_GPR_1273_complex → Dodecanoate (n-C12:0) [cytosol] + Glycerophosphoglycerol [cytosol] + H+ [cytosol] + Enzyme_GPR_1273. Lysophospholipase L2 (2-acylglycerophosphoglycerol, n-C12:0)_k2 (EC 3.1.1.5), encoded by b3825.
- Enzyme_GPR_1273_complex → 2-Acyl-sn-glycero-3-phosphoglycerol (n-C14:0) [cytosol] + H2O [cytosol] + Enzyme_GPR_1273. Lysophospholipase L2 (2-acylglycerophosphoglycerol, n-C14:0)_k1 (EC 3.1.1.5), encoded by b3825.
- Enzyme_GPR_1273_complex → Glycerophosphoglycerol [cytosol] + H+ [cytosol] + tetradecanoate (n-C14:0) [cytosol] + Enzyme_GPR_1273. Lysophospholipase L2 (2-acylglycerophosphoglycerol, n-C14:0)_k2 (EC 3.1.1.5), encoded by b3825.
- Enzyme_GPR_1273_complex → 2-Acyl-sn-glycero-3-phosphoglycerol (n-C14:1) [cytosol] + H2O [cytosol] + Enzyme_GPR_1273. Lysophospholipase L2 (2-acylglycerophosphoglycerol, n-C14:1)_k1 (EC 3.1.1.5), encoded by b3825.
- Enzyme_GPR_1273_complex → Glycerophosphoglycerol [cytosol] + H+ [cytosol] + tetradecenoate (n-C14:1) [cytosol] + Enzyme_GPR_1273. Lysophospholipase L2 (2-acylglycerophosphoglycerol, n-C14:1)_k2 (EC 3.1.1.5), encoded by b3825.
- Enzyme_GPR_1273_complex → 2-Acyl-sn-glycero-3-phosphoglycerol (n-C16:0) [cytosol] + H2O [cytosol] + Enzyme_GPR_1273. Lysophospholipase L2 (2-acylglycerophosphoglycerol, n-C16:0)_k1 (EC 3.1.1.5), encoded by b3825.
- Enzyme_GPR_1273_complex → Glycerophosphoglycerol [cytosol] + H+ [cytosol] + Hexadecanoate (n-C16:0) [cytosol] + Enzyme_GPR_1273. Lysophospholipase L2 (2-acylglycerophosphoglycerol, n-C16:0)_k2 (EC 3.1.1.5), encoded by b3825.
- Enzyme_GPR_1273_complex → 2-Acyl-sn-glycero-3-phosphoglycerol (n-C16:1) [cytosol] + H2O [cytosol] + Enzyme_GPR_1273. Lysophospholipase L2 (2-acylglycerophosphoglycerol, n-C16:1)_k1 (EC 3.1.1.5), encoded by b3825.
- Enzyme_GPR_1273_complex → Glycerophosphoglycerol [cytosol] + H+ [cytosol] + Hexadecenoate (n-C16:1) [cytosol] + Enzyme_GPR_1273. Lysophospholipase L2 (2-acylglycerophosphoglycerol, n-C16:1)_k2 (EC 3.1.1.5), encoded by b3825.
- Enzyme_GPR_1273_complex → 2-Acyl-sn-glycero-3-phosphoglycerol (n-C18:0) [cytosol] + H2O [cytosol] + Enzyme_GPR_1273. Lysophospholipase L2 (2-acylglycerophosphoglycerol, n-C18:0)_k1 (EC 3.1.1.5), encoded by b3825.
- Enzyme_GPR_1273_complex → Glycerophosphoglycerol [cytosol] + H+ [cytosol] + octadecanoate (n-C18:0) [cytosol] + Enzyme_GPR_1273. Lysophospholipase L2 (2-acylglycerophosphoglycerol, n-C18:0)_k2 (EC 3.1.1.5), encoded by b3825.
- Enzyme_GPR_1273_complex → 2-Acyl-sn-glycero-3-phosphoglycerol (n-C18:1) [cytosol] + H2O [cytosol] + Enzyme_GPR_1273. Lysophospholipase L2 (2-acylglycerophosphoglycerol, n-C18:1)_k1 (EC 3.1.1.5), encoded by b3825.
- Enzyme_GPR_1273_complex → Glycerophosphoglycerol [cytosol] + H+ [cytosol] + octadecenoate (n-C18:1) [cytosol] + Enzyme_GPR_1273. Lysophospholipase L2 (2-acylglycerophosphoglycerol, n-C18:1)_k2 (EC 3.1.1.5), encoded by b3825.
- Enzyme_GPR_1134_complex → AMP [cytosol] + Phosphatidylglycerol (dihexadecanoyl, n-C16:0) [cytosol] + Diphosphate [cytosol] + Enzyme_GPR_1134. 2-acyl-glycerophospho-glycerol acyltransferase (n-C16:0)_k2 (EC 2.3.1.40), encoded by b2836.
- Enzyme_GPR_1134_complex → 2-Acyl-sn-glycero-3-phosphoglycerol (n-C16:1) [cytosol] + ATP [cytosol] + Hexadecenoate (n-C16:1) [cytosol] + Enzyme_GPR_1134. 2-acyl-glycerophospho-glycerol acyltransferase (n-C16:1)_k1 (EC 2.3.1.40), encoded by b2836.
- Enzyme_GPR_1134_complex → AMP [cytosol] + Phosphatidylglycerol (dihexadec-9-enoyl, n-C16:1) [cytosol] + Diphosphate [cytosol] + Enzyme_GPR_1134. 2-acyl-glycerophospho-glycerol acyltransferase (n-C16:1)_k2 (EC 2.3.1.40), encoded by b2836.
- Enzyme_GPR_1134_complex → 2-Acyl-sn-glycero-3-phosphoglycerol (n-C18:0) [cytosol] + ATP [cytosol] + octadecanoate (n-C18:0) [cytosol] + Enzyme_GPR_1134. 2-acyl-glycerophospho-glycerol acyltransferase (n-C18:0)_k1 (EC 2.3.1.40), encoded by b2836.
- Enzyme_GPR_1134_complex → AMP [cytosol] + Phosphatidylglycerol (dioctadecanoyl, n-C18:0) [cytosol] + Diphosphate [cytosol] + Enzyme_GPR_1134. 2-acyl-glycerophospho-glycerol acyltransferase (n-C18:0)_k2 (EC 2.3.1.40), encoded by b2836.
- Enzyme_GPR_1134_complex → 2-Acyl-sn-glycero-3-phosphoglycerol (n-C18:1) [cytosol] + ATP [cytosol] + octadecenoate (n-C18:1) [cytosol] + Enzyme_GPR_1134. 2-acyl-glycerophospho-glycerol acyltransferase (n-C18:1)_k1 (EC 2.3.1.40), encoded by b2836.
- Enzyme_GPR_1134_complex → AMP [cytosol] + Phosphatidylglycerol (dioctadec-11-enoyl, n-C18:1) [cytosol] + Diphosphate [cytosol] + Enzyme_GPR_1134. 2-acyl-glycerophospho-glycerol acyltransferase (n-C18:1)_k2 (EC 2.3.1.40), encoded by b2836.
- Acetol [cytosol] + H+ [cytosol] + Nicotinamide adenine dinucleotide - reduced [cytosol] + Enzyme_GPR_1295 → Enzyme_GPR_1295_complex. aldose reductase (acetol)_k1, encoded by b3945.
- Enzyme_GPR_1295_complex → Acetol [cytosol] + H+ [cytosol] + Nicotinamide adenine dinucleotide - reduced [cytosol] + Enzyme_GPR_1295. aldose reductase (acetol)_k1, encoded by b3945.
- Enzyme_GPR_1295_complex → (R)-Propane-1,2-diol [cytosol] + Nicotinamide adenine dinucleotide [cytosol] + Enzyme_GPR_1295. aldose reductase (acetol)_k2, encoded by b3945.

Subsystem: Glycerophospholipid Metabolism